MetaCyc:L-serine biosynthesis I in an organism or community that the file does not name
Subsystem of Model Exported from COBRA Toolbox (emilpaulitz/PCM), a genome-scale metabolic model of an organism or community that the file does not name. It holds 3 reactions and 6 genes.

reaction | equation | compartment | EC | gene rule | PMID
O-phospho-L-serine phosphohydrolase | H2O, water + O-Phosphoserine → Orthophosphate + Serine | chloroplast | 3.1.3.3 | ATBay_0_1G27460 | -
3-Phospho-D-glycerate:NAD+ 2-oxidoreductase | Nicotinamide adenine dinucleotide + 3-Phosphoglycerate ⇌ Nicotinamide adenine dinucleotide - reduced + H+, proton + 3-Phosphohydroxypyruvate | chloroplast | 1.1.1.95 | ATBay_0_1G26640 or ATBay_0_3G28740 or ATBay_0_4G41250 | -
3-Phosphoserine:2-oxoglutarate aminotransferase | alpha-Ketoglutarate, 2-Oxoglutarate + O-Phosphoserine ⇌ Glutamate + 3-Phosphohydroxypyruvate | chloroplast | 2.6.1.52 | ATBay_0_2G17770 or ATBay_0_4G42650 | -